One subsystem of Gut microbiome atlas model msp_1403, a genome-scale metabolic model of Blautia sp. 2789STDY5834862 (metagenomic species pangenome msp_1403): 5 reactions.
The model file names no subsystems; reactions are grouped by the subsystem or pathway that their identifiers have in BiGG, VMH, KEGG or MetaCyc, so a group may be only a fragment of its pathway.

1. L-aspartate oxidase, EC 1.4.3.16
   O2 + L-Aspartate -> H2O2 + H+ + Iminoaspartate  (cytosol)

2. nicotinate:NADP+ 6-oxidoreductase (hydroxylating), EC 1.17.1.5
   NADPH + H+ + 6-Hydroxynicotinate -> H2O + NADP + Niacin  (cytosol)

3. Nicotinate D-ribonucleotide:pyrophosphate phosphoribosyltransferase, EC 2.4.2.11
   PPi + Nicotinate ribonucleotide <-> H+ + PRPP + Niacin  (cytosol)

4. ATP:nicotinamide-nucleotide adenylyltransferase, EC 2.7.7.1, 2.7.7.18
   ATP + Nicotinate ribonucleotide <-> PPi + Deamido-NAD  (cytosol)

5. Deamido-NAD+:L-glutamine amido-ligase (AMP-forming), EC 6.3.5.1
   H2O + ATP + L-Glutamine + Deamido-NAD -> NAD + PPi + AMP + L-Glutamate  (cytosol)

Subsystem: Nicotinate and nicotinamide metabolism